# Nucleotide excision repair - Levilactobacillus brevis KB290
KEGG pathway lbk03420
Organism: Levilactobacillus brevis KB290 (Prokaryotes > Bacteria > Bacilli > Levilactobacillus)
The steps and any description are KEGG's general ones. This genome's genes are matched to them by orthology.
Only part of this genome's gene assignments is listed here.
Class: Genetic Information Processing > Replication and repair

[Genes]
- LVISKB_0929: DNA polymerase I [K02335; EC 2.7.7.7]
- LVISKB_0453: Helicase IV [K03657; EC 5.6.2.4]
- LVISKB_1559: ATP-dependent DNA helicase pcrA [K03657; EC 5.6.2.4]
